A KEGG organism pathway
Organism: Aureimonas sp. AU20 (Prokaryotes > Bacteria > Alphaproteobacteria > Aureimonas)
Derived from the reference map by orthology, which does not show that the pathway is active here.

Reaction sequence 1:
(1) Sulfate => Adenylyl sulfate. ATP + Sulfate <=> Diphosphate + Adenylyl sulfate (R00529, EC 2.7.7.4). Catalysed by sulfate adenylyltransferase subunit 1: M673_03140; sulfate adenylyltransferase subunit 2: M673_03145.
(2) Adenylyl sulfate => 3'-Phosphoadenylyl sulfate. ATP + Adenylyl sulfate <=> ADP + 3'-Phosphoadenylyl sulfate (R00509, EC 2.7.1.25). Catalysed by adenylylsulfate kinase: M673_23305.
(3) 3'-Phosphoadenylyl sulfate => Sulfite. Thioredoxin + 3'-Phosphoadenylyl sulfate <=> Thioredoxin disulfide + Sulfite + Adenosine 3',5'-bisphosphate (R02021, EC 1.8.4.8). Catalysed by phosphoadenosine phosphosulfate reductase: M673_03150.
(4) Sulfite => Hydrogen sulfide. Hydrogen sulfide + 3 NADP+ + 3 H2O <=> Sulfite + 3 NADPH + 3 H+ (R00858, EC 1.8.1.2). Catalysed by sulfite reductase (NADPH) hemoprotein beta-component: M673_03160.

Further reactions:
  Hydrogen sulfide => L-Cysteine. O-Acetyl-L-serine + Hydrogen sulfide <=> L-Cysteine + Acetate (R00897, EC 2.5.1.47). Catalysed by cysteine synthase: M673_00410, M673_12020.

This pathway is Sulfur cycle - Aureimonas sp. AU20.
KEGG pathway aua01320
Class: Pathway map

Sulfur is one of the six most common chemical elements CHNOPS that constitute living organisms. This map shows a biogeochemical cycle of sulfur compounds and how different microorganisms are responsible for chemical transformations under different environments including atmospheric, hydrospheric and lithospheric environments. Details of chemical reactions and responsible enzymes are shown in map00920 for Sulfur metabolism. Here chemical transformations are represented by KEGG modules, including sulfur reduction from elemental sulfur to hydrogen sulfide by sulfur-reducing bacteria and archaea, sulfide oxidation from hydrogen sulfide to elemental sulfur by sulfur-oxidizing phototrophs, sulfur oxidataion from thiosulfate to sulfate by sulfur-oxidizing chemotrophs, dissimilatory sulfate reduction by sulfate-reducing bacteria and archaea, and assimilatory sulfate reduction by both prokaryotes and eukaryotes excluding animals.

Modules complete in this genome:
  Cysteine biosynthesis, serine => cysteine (M00021)
